# Cardiolipin Biosynthesis CL(16:0/18:2(9Z,12Z)/20:0/22:1(13Z)) (SMP0098579, PW099602)

Organism: Drosophila melanogaster
Category: Metabolite Pathway / Metabolic

## Summary
Cardiolipin (CL) is an important component of the inner mitochondrial membrane where it constitutes about 20% of the total lipid composition. It is essential for the optimal function of numerous enzymes that are involved in mitochondrial energy metabolism (Wikipedia). Cardiolipin biosynthesis occurs mainly in the mitochondria, but there also exists an alternative synthesis route for CDP-diacylglycerol that takes place in the endoplasmic reticulum. This second route may supplement this pathway. All membrane-localized enzymes are coloured dark green in the image. First, dihydroxyacetone phosphate (or glycerone phosphate) from glycolysis is used by the cytosolic enzyme glycerol-3-phosphate dehydrogenase [NAD(+)] to synthesize sn-glycerol 3-phosphate. Second, the mitochondrial outer membrane enzyme glycerol-3-phosphate acyltransferase esterifies an acyl-group to the sn-1 position of sn-glycerol 3-phosphate to form 1-acyl-sn-glycerol 3-phosphate (lysophosphatidic acid or LPA). Third, the enzyme 1-acyl-sn-glycerol-3-phosphate acyltransferase converts LPA into phosphatidic acid (PA or 1,2-diacyl-sn-glycerol 3-phosphate) by esterifying an acyl-group to the sn-2 position of the glycerol backbone. PA is then transferred to the inner mitochondrial membrane to continue cardiolipin synthesis. Fourth, magnesium-dependent phosphatidate cytidylyltransferase catalyzes the conversion of PA into CDP-diacylglycerol. Fifth, CDP-diacylglycerol--glycerol-3-phosphate 3-phosphatidyltransferase synthesizes phosphatidylglycerophosphate (PGP). Sixth, phosphatidylglycerophosphatase and protein-tyrosine phosphatase dephosphorylates PGP to form phosphatidylglycerol (PG). Last, cardiolipin synthase catalyzes the synthesis of cardiolipin by transferring a phosphatidyl group from a second CDP-diacylglycerol to PG. It requires a divalent metal cation cofactor.

## Proteins
Phosphatidate cytidylyltransferase (CdsA-RA, B6IDT4); BcDNA.GH07066 (mino, Q9Y137); 1-acyl-sn-glycerol-3-phosphate acyltransferase (Agpat1, Q9VYJ4); Glycerol-3-phosphate dehydrogenase [NAD(+)], cytoplasmic (Gpdh, Q9VML0); CDP-diacylglycerol--glycerol-3-phosphate 3-phosphatidyltransferase (PL D, Q9VE36); Phosphatidylglycerophosphatase and protein-tyrosine phosphatase 1 (PTPMT1, Q9VCI6); Probable cardiolipin synthase (CMP-forming) (CLS, Q9VBN4)

## Metabolites
CDP-DG(16:0/18:2(9Z,12Z)); CDP-DG(20:0/22:1(13Z)); CL(16:0/18:2(9Z,12Z)/20:0/22:1(13Z)); Coenzyme A; Cytidine monophosphate; Cytidine triphosphate; Dihydroxyacetone phosphate; Glycerol 3-phosphate; Hydrogen Ion; LPA(16:0/0:0); Linoleoyl-CoA; NAD; NADH; PA(16:0/18:2(9Z,12Z)); PG(16:0/18:2(9Z,12Z)); PGP(16:0/18:2(9Z,12Z)); Palmityl-CoA; Phosphate; Pyrophosphate; Water

## Steps
1. NADH + Dihydroxyacetone phosphate + Hydrogen Ion => NAD + Glycerol 3-phosphate; catalyst: Glycerol-3-phosphate dehydrogenase [NAD(+)], cytoplasmic (Gpdh)
2. Palmityl-CoA + Glycerol 3-phosphate => Coenzyme A + LPA(16:0/0:0); catalyst: BcDNA.GH07066 (mino)
3. Linoleoyl-CoA + LPA(16:0/0:0) => Coenzyme A + PA(16:0/18:2(9Z,12Z)); catalyst: 1-acyl-sn-glycerol-3-phosphate acyltransferase (Agpat1)
4. Transport: PA(16:0/18:2(9Z,12Z)) [Mitochondrial Outer Membrane] => PA(16:0/18:2(9Z,12Z)) [Mitochondrial Inner Membrane]
5. Cytidine triphosphate + PA(16:0/18:2(9Z,12Z)) => CDP-DG(16:0/18:2(9Z,12Z)) + Pyrophosphate; catalyst: Phosphatidate cytidylyltransferase (CdsA-RA); EC 2.7.7.41
6. CDP-DG(16:0/18:2(9Z,12Z)) + Glycerol 3-phosphate => Cytidine monophosphate + PGP(16:0/18:2(9Z,12Z)); catalyst: CDP-diacylglycerol--glycerol-3-phosphate 3-phosphatidyltransferase (PL D); EC 2.7.8.5
7. Water + PGP(16:0/18:2(9Z,12Z)) => PG(16:0/18:2(9Z,12Z)) + Phosphate; catalyst: Phosphatidylglycerophosphatase and protein-tyrosine phosphatase 1 (PTPMT1)
8. CDP-DG(20:0/22:1(13Z)) + PG(16:0/18:2(9Z,12Z)) => Cytidine monophosphate + CL(16:0/18:2(9Z,12Z)/20:0/22:1(13Z)); catalyst: Probable cardiolipin synthase (CMP-forming) (CLS)

## Linked pathways
Glycolysis via Dihydroxyacetone phosphate

## References
PMID 21676256, PMID 22409430, PMID 21985965, PMID 10731132, PMID 12537568, PMID 12537572